AGORA2 Escherichia coli KTE161: Fatty acid oxidation
Organism: Escherichia coli KTE161
21 reactions and 21 genes.

- Acetyl-CoA + Butanoyl-CoA ⇌ 3-Oxohexanoyl-CoA + CoA in the cytosol. acetyl-CoA C-acyltransferase (butanoyl-CoA) (r) (EC 2.3.1.16), encoded by (A31G_RS16270 or WP_000438725.1 or A31G_RS01720 or A31G_RS01125 or WP_000531952.1) or (A31G_RS01125 or A31G_RS16270 or WP_000656030.1 or A31G_RS01720 or WP_000786547.1 or A31G_RS21710). MetaNetX MNXR343.
- Acetyl-CoA + Hexanoyl-CoA (n-C6:0CoA) ⇌ 3-Oxooctanoyl-CoA + CoA in the cytosol. acetyl-CoA C-acyltransferase (hexanoyl-CoA) (r) (EC 2.3.1.16), encoded by WP_000531952.1 or A31G_RS01125 or A31G_RS01720 or WP_000438725.1 or A31G_RS16270. MetaNetX MNXR344.
- Acetyl-CoA + Octanoyl-CoA (n-C8:0CoA) ⇌ 3-Oxodecanoyl-CoA + CoA in the cytosol. acetyl-CoA C-acyltransferase (octanoyl-CoA) (r) (EC 2.3.1.16), encoded by WP_000531952.1 or A31G_RS01125 or WP_000438725.1 or A31G_RS01720 or A31G_RS16270. MetaNetX MNXR345.
- Acetyl-CoA + Decanoyl-CoA (n-C10:0CoA) ⇌ 3-Oxododecanoyl-CoA + CoA in the cytosol. acetyl-CoA C-acyltransferase (decanoyl-CoA) (r) (EC 2.3.1.16), encoded by WP_000438725.1 or A31G_RS01720 or A31G_RS16270 or A31G_RS01125 or WP_000531952.1. MetaNetX MNXR346.
- Acetyl-CoA + Dodecanoyl-CoA (n-C12:0CoA) ⇌ 3-Oxotetradecanoyl-CoA + CoA in the cytosol. acetyl-CoA C-acyltransferase (dodecanoyl-CoA) (r) (EC 2.3.1.16), encoded by A31G_RS01125 or WP_000531952.1 or A31G_RS01720 or WP_000438725.1 or A31G_RS16270. MetaNetX MNXR347.
- Acetyl-CoA + Tetradecanoyl-CoA (n-C14:0CoA) ⇌ 3-oxopalmitoyl-CoA(4-) + CoA in the cytosol. acetyl-CoA C-acyltransferase (tetradecanoyl-CoA) (r) (EC 2.3.1.16), encoded by A31G_RS16270 or WP_000438725.1 or A31G_RS01720 or A31G_RS01125 or WP_000531952.1. MetaNetX MNXR348.
- H2O + O-Acylcarnitine ⇌ R total + L-Carnitine + H+ in the cytosol. O-Acylcarnitine acylhydrolase, encoded by A31G_RS09210 or WP_000815435.1.
- L-Carnitine + crotonobetainyl-CoA ⇌ L-Carnitinyl-CoA + crotonobetaine in the cytosol. crotonobetainyl-CoA: carnitine CoA transferase (EC 2.8.3.21), encoded by A31G_RS13140. MetaNetX MNXR94174.
- gamma-butyrobetainyl-CoA + NAD+ ⇌ crotonobetainyl-CoA + H+ + NADH in the cytosol. Butyrobetainyl-CoA conversion to crotonobetainyl-CoA, no gene assigned.
- cis,cis-11,14-eicosadienoyl-CoA + H2O → CoA + Cis,Cis-11,14-Eicosadienoic Acid + H+ in the cytosol. Acylcoa Hydrolase, Cis, Cis-11, 14-Eicosadienoyl Coenzyme A, encoded by A31G_RS11175 or A31G_RS02070.
- (13Z,16Z)-Docosadi-13,16-enoyl-CoA + H2O ⇌ CoA + 13,16-Docosadienoic acid + 2 H+ in the cytosol. (13Z,16Z)-Docosadi-13,16-enoyl-CoA hydrolase, encoded by A31G_RS11175 or A31G_RS02070.
- H2O + Octanoyl-ACP (n-C8:0ACP) → acyl carrier protein + H+ + octanoate (n-C8:0) in the cytosol. fatty-acyl-ACP hydrolase (EC 3.1.2.21), encoded by A31G_RS02070 or A31G_RS11175. MetaNetX MNXR82687.
- acyl carrier protein + Acetyl-CoA ⇌ Acetyl-ACP + CoA in the cytosol. Acetyl Coenzyme A Acp Transacylase (EC 2.3.1.38), encoded by A31G_RS07455 and A31G_RS07435. MetaNetX MNXR35617.
- Decanoyl-ACP (n-C10:0ACP) + H2O ⇌ acyl carrier protein + caprate + H+ in the cytosol. fatty-acyl-ACP hydrolase, encoded by A31G_RS11175 or A31G_RS02070.
- acyl carrier protein + Malonyl-CoA ⇌ CoA + Malonyl-[acyl-carrier protein] in the cytosol. Malonyl Coenzyme A-Acp Transacylase (EC 2.3.1.85), encoded by A31G_RS07450. MetaNetX MNXR35619.
- (S)-3-Hydroxyacyl-CoA + NAD+ ⇌ 3-Oxoacyl-CoA + H+ + NADH in the cytosol. (3S)-3-Hydroxyacyl-CoA:NAD+ oxidoreductase, encoded by A31G_RS16265 or A31G_RS01130.
- clupanodonyl CoA + H2O → clupanodonic acid + CoA + H+ in the cytosol. Palmitoyl Coenzyme A Hydrolase (EC 3.1.2.2), encoded by A31G_RS02070 or A31G_RS11175.
- 11Z,14Z,17Z-Eicosatrienoyl Coenzyme A + H2O → 11,14,17-Eicosatrienoic acid + CoA + H+ in the cytosol. Palmitoyl Coenzyme A Hydrolase (EC 3.1.2.2), encoded by A31G_RS02070 or A31G_RS11175.
- adrenyl coenzyme A + H2O → adrenic acid + CoA + H+ in the cytosol. Palmitoyl Coenzyme A Hydrolase (EC 3.1.2.2), encoded by A31G_RS02070 or A31G_RS11175.
- O2 + Palmitoyl-CoA (n-C16:0CoA) + All-trans-Retinol → Retinyl Palmitate + CoA + H2O in the cytosol. Palmitoyl-CoA:retinol O-acyltransferase, encoded by WP_000086722.1 or A31G_RS01345.
- H2O + leukotriene C4(2-) ⇌ L-glutamate + Leukotriene D4 in the cytosol. (5-Glutamyl)-Peptide:Amino-Acid 5-Glutamyltransferase Arachidonic Acid Metabolism (EC 3.4.19.14), encoded by WP_000513775.1. MetaNetX MNXR100134.

Genes: A31G_RS16270, WP_000438725.1, A31G_RS01720, A31G_RS01125, WP_000531952.1, WP_000656030.1, WP_000786547.1, A31G_RS21710, A31G_RS09210, WP_000815435.1, A31G_RS07455, A31G_RS07435, A31G_RS11175, A31G_RS02070, A31G_RS13140, A31G_RS16265, A31G_RS01130, A31G_RS07450, WP_000086722.1, A31G_RS01345, WP_000513775.1